# Phosphatidylcholine Biosynthesis PC(20:1(11Z)/22:5(4Z,7Z,10Z,13Z,16Z)) (SMP0080740, PW081756)

Organism: Bos taurus
Category: Metabolic

## Description
Phosphatidylcholines (PC) are a class of phospholipids that incorporate a phosphocholine headgroup into a diacylglycerol backbone. They are the most abundant phospholipid in eukaryotic cell membranes and has both structural and signalling roles. In eukaryotes, there exist two phosphatidylcholine biosynthesis pathways: the Kennedy pathway and the methylation pathway. The Kennedy pathway begins with the direct phosphorylation of free choline into phosphocholine followed by conversion into CDP-choline and subsequently phosphatidylcholine. It is the major synthesis route in animals. The methylation pathway involves the 3 successive methylations of phosphatidylethanolamine to form phosphatidylcholine. The first reaction of the Kennedy pathway involves the cytosol-localized enzyme choline/ethanolamine kinase catalyzing the conversion of choline into phosphocholine. Second, choline-phosphate cytidylyltransferase, localized to the endoplasmic reticulum membrane, catalyzes the conversion of phosphocholine to CDP-choline. Last, choline/ethanolaminephosphotransferase catalyzes phosphatidylcholine biosynthesis from CDP-choline. It requires either magnesium or manganese ions as cofactors. A parallel Kennedy pathway forms phosphatidylethanolamine from ethanolamine - the only difference being a different enzyme, ethanolamine-phosphate cytidylyltransferase, catalyzing the second step. Phosphatidylethanolamine is also synthesized from phosphatidylserine in the mitochondrial membrane by phosphatidylserine decarboxylase. Phosphatidylethanolamine funnels into the methylation pathway in which phosphatidylethanolamine N-methyltransferase (PEMT) then catalyzes three sequential N-methylation steps to convert phosphatidylethanolamine to phosphatidylcholine. PEMT uses S-adenosyl-L-methionine as a methyl donor.

## Proteins
Phosphatidylethanolamine N-methyltransferase (PEMT, Q7YRH6); Phosphatidylserine decarboxylase proenzyme, mitochondrial (PISD, Q58DH2); Ethanolamine-phosphate cytidylyltransferase (PCYT2, Q5EA75); Choline kinase alpha (CHKA, F1MI39); Ethanolaminephosphotransferase 1 (SELENOI, Q17QM4)

## Metabolites
Adenosine diphosphate; Adenosine triphosphate; CDP-Choline; CDP-Ethanolamine; Carbon dioxide; Choline; Cytidine monophosphate; Cytidine triphosphate; DG(20:1(11Z)/22:5(4Z,7Z,10Z,13Z,16Z)/0:0); Ethanolamine; Hydrogen Ion; O-Phosphoethanolamine; PC(20:1(11Z)/22:5(4Z,7Z,10Z,13Z,16Z)); PE(20:1(11Z)/22:5(4Z,7Z,10Z,13Z,16Z)); PE-NMe(20:1(11Z)/22:5(4Z,7Z,10Z,13Z,16Z)); PE-NMe2(20:1(11Z)/22:5(4Z,7Z,10Z,13Z,16Z)); PS(20:1(11Z)/22:5(4Z,7Z,10Z,13Z,16Z)); Phosphorylcholine; Pyrophosphate; S-Adenosylhomocysteine; S-Adenosylmethionine

## Steps
1. PS(20:1(11Z)/22:5(4Z,7Z,10Z,13Z,16Z)) => PE(20:1(11Z)/22:5(4Z,7Z,10Z,13Z,16Z)) + Carbon dioxide; catalyst: Phosphatidylserine decarboxylase proenzyme, mitochondrial (PISD)
2. Transport: PE(20:1(11Z)/22:5(4Z,7Z,10Z,13Z,16Z)) [Mitochondrial Inner Membrane] => PE(20:1(11Z)/22:5(4Z,7Z,10Z,13Z,16Z)) [Mitochondrial membrane]
3. Transport: PE(20:1(11Z)/22:5(4Z,7Z,10Z,13Z,16Z)) [Endoplasmic Reticulum Membrane] => PE(20:1(11Z)/22:5(4Z,7Z,10Z,13Z,16Z)) [Mitochondrial membrane]
4. PE(20:1(11Z)/22:5(4Z,7Z,10Z,13Z,16Z)) + S-Adenosylmethionine => S-Adenosylhomocysteine + PE-NMe(20:1(11Z)/22:5(4Z,7Z,10Z,13Z,16Z)); catalyst: Phosphatidylethanolamine N-methyltransferase (PEMT)
5. PE-NMe(20:1(11Z)/22:5(4Z,7Z,10Z,13Z,16Z)) + S-Adenosylmethionine => PE-NMe2(20:1(11Z)/22:5(4Z,7Z,10Z,13Z,16Z)) + S-Adenosylhomocysteine; catalyst: Phosphatidylethanolamine N-methyltransferase (PEMT); EC 2.1.1.71
6. PE-NMe2(20:1(11Z)/22:5(4Z,7Z,10Z,13Z,16Z)) + S-Adenosylmethionine => PC(20:1(11Z)/22:5(4Z,7Z,10Z,13Z,16Z)) + S-Adenosylhomocysteine; catalyst: Phosphatidylethanolamine N-methyltransferase (PEMT); EC 2.1.1.71
7. Transport: PC(20:1(11Z)/22:5(4Z,7Z,10Z,13Z,16Z)) [Endoplasmic Reticulum Membrane] => PC(20:1(11Z)/22:5(4Z,7Z,10Z,13Z,16Z)) [Mitochondrial membrane]
8. Ethanolamine + Adenosine triphosphate => Adenosine diphosphate + Hydrogen Ion + O-Phosphoethanolamine; catalyst: Choline kinase alpha (CHKA); EC 2.7.1.82
9. Cytidine triphosphate + O-Phosphoethanolamine => CDP-Ethanolamine + Pyrophosphate; catalyst: Ethanolamine-phosphate cytidylyltransferase (PCYT2); EC 2.7.7.14
10. CDP-Ethanolamine + DG(20:1(11Z)/22:5(4Z,7Z,10Z,13Z,16Z)/0:0) => Cytidine monophosphate + PE(20:1(11Z)/22:5(4Z,7Z,10Z,13Z,16Z)); catalyst: Ethanolaminephosphotransferase 1 (SELENOI)
11. Choline + Adenosine triphosphate => Adenosine diphosphate + Phosphorylcholine; catalyst: Choline kinase alpha (CHKA)
12. Cytidine triphosphate + Phosphorylcholine => CDP-Choline + Pyrophosphate; catalyst: Ethanolamine-phosphate cytidylyltransferase (PCYT2); EC 2.7.7.15
13. DG(20:1(11Z)/22:5(4Z,7Z,10Z,13Z,16Z)/0:0) + CDP-Choline => Cytidine monophosphate + PC(20:1(11Z)/22:5(4Z,7Z,10Z,13Z,16Z)) + Hydrogen Ion; catalyst: Ethanolaminephosphotransferase 1 (SELENOI)